One subsystem of Path2Models BMID000000140569, a genome-scale metabolic model of Synechococcus sp. (strain CC9605): 1 reaction and 1 gene.
The model assigns no subsystems; reactions are grouped by the KEGG pathway of their KEGG reaction, so a group may be only a fragment of its pathway. Arrows are two-way because the pipeline did not curate directions.

reaction | equation | compartment | EC | gene rule | PMID
Penicillin hydrolase | H2O + penicillin <-> penicilloic acid | intracellular | 3.5.2.6 | Syncc9605_1950 | -

Subsystem: Penicillin and cephalosporin biosynthesis